polymethylated myricetin biosynthesis (tomato) in an organism or community that the file does not name
Subsystem of Prokaryote_Universal (emmamglass/reconstructor), a genome-scale metabolic model of an organism or community that the file does not name. It holds 16 reactions.
The model file names no subsystems; reactions are grouped by the subsystem or pathway that their identifiers have in BiGG, VMH, KEGG or MetaCyc, so a group may be only a fragment of its pathway.

1. rxn41426_c
   S-Adenosyl-L-methionine + Myricetin <=> S-Adenosyl-homocysteine + H+ + 3-O-methylmyricetin  (cytosol)

2. 3',4'-dimethylmyricetin 5'-O-methyltransferase (rxn41437_c)
   S-Adenosyl-L-methionine + 3',4'-dimethylmyricetin <=> S-Adenosyl-homocysteine + H+ + 3',4',5'-trimethylmyricetin  (cytosol)

3. 7-O-methylmyricetin 3-O-methyltransferase (rxn41593_c)
   S-Adenosyl-L-methionine + 7-O-methylmyricetin <=> S-Adenosyl-homocysteine + H+ + 3,7-dimethylmyricetin  (cytosol)

4. 3,7-dimethylmyricetin 3'-O-methyltransferase (rxn41642_c)
   S-Adenosyl-L-methionine + 3,7-dimethylmyricetin <=> S-Adenosyl-homocysteine + 3,7,3'-trimethylmyricetin  (cytosol)

5. rxn42305_c
   S-Adenosyl-L-methionine + 7-O-methylmyricetin <=> S-Adenosyl-homocysteine + 7,4'-dimethylmyricetin  (cytosol)

6. rxn42381_c
   S-Adenosyl-L-methionine + 3',4',5'-trimethylmyricetin <=> S-Adenosyl-homocysteine + H+ + 3,3',4',5'-tetramethylmyricetin  (cytosol)

7. rxn43287_c
   S-Adenosyl-L-methionine + Laricitrin <=> S-Adenosyl-homocysteine + H+ + 3,3'-dimethylmyricetin  (cytosol)

8. 3,7,3'-trimethylmyricetin 5'-O-methyltransferase (rxn43963_c)
   S-Adenosyl-L-methionine + 3,7,3'-trimethylmyricetin <=> S-Adenosyl-homocysteine + H+ + 3,7,3',5'-tetramethylmyricetin  (cytosol)

9. rxn44065_c
   S-Adenosyl-L-methionine + Syringetin <=> S-Adenosyl-homocysteine + 7,3',5'-trimethylmyricetin  (cytosol)

10. rxn44176_c
   S-Adenosyl-L-methionine + 3',4',5'-trimethylmyricetin <=> S-Adenosyl-homocysteine + 7,3',4',5'-tetramethylmyricetin  (cytosol)

11. syringetin 4'-O-methyltransferase (rxn44990_c)
   S-Adenosyl-L-methionine + Syringetin <=> S-Adenosyl-homocysteine + H+ + 3',4',5'-trimethylmyricetin  (cytosol)

12. rxn46321_c
   S-Adenosyl-L-methionine + Syringetin <=> S-Adenosyl-homocysteine + H+ + 3,3',5'-trimethylmyricetin  (cytosol)

13. rxn46754_c
   S-Adenosyl-L-methionine + Laricitrin <=> S-Adenosyl-homocysteine + H+ + 3',4'-dimethylmyricetin  (cytosol)

14. 3,7,3',5'-tetramethylmyricetin 4'-methyltransferase (rxn47410_c)
   S-Adenosyl-L-methionine + 3,7,3',5'-tetramethylmyricetin <=> S-Adenosyl-homocysteine + H+ + 3,7,3',4',5'-pentamethylmyricetin  (cytosol)

15. rxn47600_c
   S-Adenosyl-L-methionine + Myricetin <=> S-Adenosyl-homocysteine + H+ + 7-O-methylmyricetin  (cytosol)

16. 3-O-methylmyricetin 7-O-methyltransferase (rxn48565_c)
   S-Adenosyl-L-methionine + 3-O-methylmyricetin <=> S-Adenosyl-homocysteine + H+ + 3,7-dimethylmyricetin  (cytosol)